One subsystem of Model Exported from COBRA Toolbox (emilpaulitz/PCM), a genome-scale metabolic model of an organism or community that the file does not name: 3 reactions and 1 gene.

1. trans-Zeatin riboside diphosphate dephosphorylation
   H2O, water + trans-Zeatin riboside diphosphate ⇌ Orthophosphate + 2 H+, proton + trans-Zeatin riboside monophosphate  (chloroplast)
   KEGG R08064; MetaNetX MNXR111645

2. dimethylallyl-diphosphate:ADP dimethylallyltransferase, EC 2.5.1.112
   Adenosine 5-diphosphate + 3 H+, proton + Dimethylallyl_diphosphate → Diphosphate, Pyrophosphate + N6-Prenyladenosine 5'-diphosphate  (chloroplast)
   Genes: ATJea_1G33070
   Rhea 36327, 36328; KEGG R08052; MetaNetX MNXR111633

3. dimethylallyl-diphosphate:ATP dimethylallyltransferase, EC 2.5.1.112
   Adenosine 5-triphosphate + 4 H+, proton + Dimethylallyl_diphosphate → Diphosphate, Pyrophosphate + N6-Prenyladenosine 5'-triphosphate  (chloroplast)
   Genes: ATJea_1G33070
   Rhea 36331, 36332; KEGG R08051; MetaNetX MNXR111632

Subsystem: MetaCyc:trans-zeatin biosynthesis